645464.3 (emmamglass/PATHGENN): Sulfur metabolism
Organism: Campylobacter jejuni subsp. jejuni M1
6 reactions and 11 genes.
The model file names no subsystems; reactions are grouped by the subsystem or pathway that their identifiers have in BiGG, VMH, KEGG or MetaCyc, so a group may be only a fragment of its pathway.
The model names genes by KEGG entries, such as cjv:MTVDSCj20_1540. These are probably homologs, not this organism's own genes.

reaction | equation | compartment | EC | gene rule | PMID
rxn16343_c: dimethyl sulfide:menaquinone oxidoreductase | Methyl sulfide + mql7 + H2O ⇌ DMSO + Menaquinol | cytosol | 1.8.5.3 | cjv:MTVDSCj20_1540 or loki:Lokiarch_16140 or cju:C8J_1484 or cju:C8J_1485 | -
rxn33222_c: 3'-Phospho-5'-Adenylyl Sulfate 3'-Phosphohydrolase | H2O + 3-phosphoadenylylsulfate → Phosphate + APS | cytosol | 3.1.3.7 | bcp:BLBCPU_438 or cju:C8J_1579 | -
rxn11934_c: Amp,Sulfite:Acceptor Oxidoreductase (Adenosine-5'-Phosphosulfate-Forming) | APS + FADH2 → FAD + AMP + H+ + Sulfite | cytosol | 1.8.99.2 | csc:Csac_1641 | -
rxn32966_c: Sulfite oxidase | Sulfite + H2O + O2 → Sulfate + H2O2 + H+ | cytosol | 1.8.3.1 | het:BBW65_02360 or pter:C2L65_44215 | -
rxn32796_c: Sulfite Reductase (Ferredoxin) | 6 H+ + Sulfite + 6 Reducedferredoxin ⇌ 3 H2O + H2S + 6 Oxidizedferredoxin | cytosol | 1.8.7.1 | wsu:WS1004 | -
rxn07204_c: alkanesulfonate, reduced-FMN:oxygen oxidoreductase | Alkanesulfonate + O2 + FMNH2 ⇌ H2O + FMN + Sulfite + RCHO | cytosol | 1.14.14.5 | arh:AHiyo8_35660 | -

Genes: het:BBW65_02360, pter:C2L65_44215, cjv:MTVDSCj20_1540, loki:Lokiarch_16140, cju:C8J_1484, cju:C8J_1485, bcp:BLBCPU_438, cju:C8J_1579, wsu:WS1004, csc:Csac_1641, arh:AHiyo8_35660